Steroid degradation in Burkholderia mallei (strain NCTC 10247)
Subsystem of Path2Models BMID000000140227, a genome-scale metabolic model of Burkholderia mallei (strain NCTC 10247). It holds 6 reactions and 1 gene.
The model assigns no subsystems; reactions are grouped by the KEGG pathway of their KEGG reaction, so a group may be only a fragment of its pathway. Arrows are two-way because the pipeline did not curate directions.

- H2O + 3-Hydroxy-5,9,17-trioxo-4,5:9,10-disecoandrosta-1(10),2-dien-4-oate <=> H(+) + 2-Hydroxy-cis-hex-2,4-dienoate + 9,17-dioxo-1,2,3,4,10,19-hexanorandrostan-5-oate in the intracellular. 4,5:9,10-diseco-3-hydroxy-5,9,17-trioxoandrosta-1(10),2-diene-4-oate hydrolase ( (2Z,4Z)-2-hydroxyhexa-2,4-dienoate-forming) (EC 3.7.1.17), no gene assigned.
- H(+) + 3-Hydroxy-5,9,17-trioxo-4,5:9,10-disecoandrosta-1(10),2-dien-4-oate <=> 3,4-dihydroxy-9,10-secoandrosta-1,3,5(10)-triene-9,17-dione + dioxygen in the intracellular. 3,4-Dihydroxy-9,10-secoandrosta-1,3,5(10)-triene-9,17-dione:oxygen 4,5-oxidoreductase (decyclizing) (EC 1.13.11.25), no gene assigned.
- H(+) + H2O + 3,4-dihydroxy-9,10-secoandrosta-1,3,5(10)-triene-9,17-dione + flavin mononucleotide <=> FMNH2 + dioxygen + 3-hydroxy-9,10-secoandrosta-1,3,5(10)-triene-9,17-dione in the intracellular. 3-hydroxy-9,10-secoandrosta-1,3,5(10)-triene-9,17-dione,FMNH2:oxygen oxidoreductase (EC 1.14.14.12), no gene assigned.
- 3-hydroxy-9,10-secoandrosta-1,3,5(10)-triene-9,17-dione <=> 9alpha-hydroxyandrosta-1,4-diene-3,17-dione in the intracellular. R09885, no gene assigned.
- H2O + 9alpha-hydroxyandrosta-1,4-diene-3,17-dione + NAD(+) <=> H(+) + NADH(2-) + androsta-1,4-diene-3,17-dione + dioxygen in the intracellular. androsta-1,4-diene-3,17-dione,NADH:oxygen oxidoreductase (9alpha-hydroxylating) (EC 1.14.13.142), encoded by MetaCyc_GH97_3517_MONOMER.
- androstenedione + an oxidized electron acceptor <=> AH2 + androsta-1,4-diene-3,17-dione in the intracellular. androstenedione:acceptor Delta1-oxidoreductase (EC 1.3.99.4), no gene assigned.